Metabolism of xenobiotics by cytochrome P450 in Gardnerella vaginalis
Subsystem of 2702.176 (emmamglass/Gardnerella_Pangenome), a genome-scale metabolic model of Gardnerella vaginalis. It holds 20 reactions and 2 genes.
The model file names no subsystems; reactions are grouped by the subsystem or pathway that their identifiers have in BiGG, VMH, KEGG or MetaCyc, so a group may be only a fragment of its pathway.
The model names genes by KEGG entries, such as abs:AZOBR_p1130155. These are probably homologs, not this organism's own genes.

1. glutathione-S-transferase, EC 2.5.1.18
   2,3-Epoxyaflatoxin B1 + GSH ⇌ Aflatoxin B1exo-8,9-epoxide-GSH  (cytosol)
   Genes: abs:AZOBR_p1130155

2. 1,1-Dichloroethylene-Epoxide:Glutathione S-(Chloroepoxyethyl)Transferase [2-(S-Glutathionyl)Acetyl-Chloride-Forming], EC 2.5.1.18
   2,2-Dichlorooxirane + GSH ⇌ 2-(S-Glutathionyl)acetyl chloride + Cl- + H+  (cytosol)
   Genes: abs:AZOBR_p1130155

3. Trichloroethene:Glutathione S-(1,2-Dichlorovinyl)Transferase, EC 2.5.1.18
   TCE + GSH ⇌ DCVG + H+ + Cl-  (cytosol)
   Genes: abs:AZOBR_p1130155

4. 2-(S-Glutathionyl)Acetyl-Chloride:Glutathione 2-(S-Glutathionyl)Acetyltransferase, EC 2.5.1.18
   GSH + 2-(S-Glutathionyl)acetyl chloride ⇌ 2-(S-Glutathionyl)acetyl glutathione + H+ + Cl-  (cytosol)
   Genes: abs:AZOBR_p1130155

5. Chloroacetyl-Chloride:Glutathione S-Chloroacetyltransferase, EC 2.5.1.18
   Chloroacetyl chloride + GSH ⇌ S-(2-Chloroacetyl)glutathione + H+ + Cl-  (cytosol)
   Genes: abs:AZOBR_p1130155

6. 1-Nitro-5-Hydroxy-6-Glutathionyl-5,6-Dihydronaphthalene Glutathione-Lyase (Epoxide-Forming), EC 2.5.1.18
   1-Nitronaphthalene-5,6-oxide + GSH ⇌ 1-Nitro-5-hydroxy-6-glutathionyl-5,6-dihydronaphthalene  (cytosol)
   Genes: abs:AZOBR_p1130155

7. 1-Nitro-7-Hydroxy-8-Glutathionyl-7,8-Dihydronaphthalene Glutathione-Lyase (Epoxide-Forming), EC 2.5.1.18
   1-Nitronaphthalene-7,8-oxide + GSH ⇌ 1-Nitro-7-hydroxy-8-glutathionyl-7,8-dihydronaphthalene  (cytosol)
   Genes: abs:AZOBR_p1130155

8. 2,3-Dihydro-2-S-Glutathionyl-3-Hydroxy Bromobenzene Glutathione-Lyase (Epoxide-Forming), EC 2.5.1.18
   Bromobenzene-2,3-oxide + GSH ⇌ 2,3-Dihydro-2-S-glutathionyl-3-hydroxy bromobenzene  (cytosol)
   Genes: abs:AZOBR_p1130155

9. 7,8-dihydro-7-hydroxy-8-S-glutathionyl-benzo[a]pyrene hydrolase, EC 2.5.1.18
   Benzo[a]pyrene-cis-7,8-dihydrodiol + GSH ⇌ 7,8-Dihydro-7-hydroxy-8-S-glutathionyl-benzo[a]pyrene + H2O  (cytosol)
   Genes: abs:AZOBR_p1130155

10. (1S)-Hydroxy-(2S)-Glutathionyl-1,2-Dihydronaphthalene Glutathione-Lyase (Epoxide-Forming), EC 2.5.1.18
   (1S,2R)-Naphthalene epoxide + GSH ⇌ (1S)-Hydroxy-(2S)-glutathionyl-1,2-dihydronaphthalene  (cytosol)
   Genes: abs:AZOBR_p1130155

11. S-(2,2-Dichloro-1-Hydroxy)Ethyl-Glutathione 2,2-Dichloroacetaldehyde-Lyase (Glutathione-Forming), EC 2.5.1.18
   2,2-Dichloroacetaldehyde + GSH ⇌ S-(2,2-Dichloro-1-hydroxy)ethyl glutathione  (cytosol)
   Genes: abs:AZOBR_p1130155

12. 4,5-Dihydro-4-Hydroxy-5-S-Glutathionyl-Benzo[A]Pyrene Glutathione-Lyase (Epoxide-Forming), EC 2.5.1.18
   Benzo[a]pyrene-4,5-oxide + GSH ⇌ 4,5-Dihydro-4-hydroxy-5-S-glutathionyl-benzo[a]pyrene  (cytosol)
   Genes: abs:AZOBR_p1130155

13. 2-Bromoacetaldehyde:Glutathione S-(Formylmethyl)Transferase, EC 2.5.1.18
   2-Bromoacetaldehyde + GSH ⇌ HBr + S-(Formylmethyl)glutathione + H+  (cytosol)
   Genes: abs:AZOBR_p1130155

14. 1,2-Dibromoethane:Glutathione Ethylenetransferase, EC 2.5.1.18
   1,2-Dibromoethane + GSH ⇌ Glutathione episulfonium ion + H+ + 2 HBr  (cytosol)
   Genes: abs:AZOBR_p1130155

15. (1R)-Glutathionyl-(2R)-Hydroxy-1,2-Dihydronaphthalene Glutathione-Lyase (Epoxide-Forming), EC 2.5.1.18
   GSH + (1S,2R)-Naphthalene epoxide ⇌ (1R)-Glutathionyl-(2R)-hydroxy-1,2-dihydronaphthalene  (cytosol)
   Genes: abs:AZOBR_p1130155

16. 3,4-Dihydro-3-Hydroxy-4-S-Glutathionyl Bromobenzene Glutathione-Lyase (Epoxide-Forming), EC 2.5.1.18
   Bromobenzene-3,4-oxide + GSH ⇌ 3,4-Dihydro-3-hydroxy-4-S-glutathionyl bromobenzene  (cytosol)
   Genes: abs:AZOBR_p1130155

17. 1-Nitro-5-Glutathionyl-6-Hydroxy-5,6-Dihydronaphthalene Glutathione-Lyase (Epoxide-Forming), EC 2.5.1.18
   GSH + 1-Nitronaphthalene-5,6-oxide ⇌ 1-Nitro-5-glutathionyl-6-hydroxy-5,6-dihydronaphthalene  (cytosol)
   Genes: abs:AZOBR_p1130155

18. (1R)-Hydroxy-(2R)-Glutathionyl-1,2-Dihydronaphthalene Glutathione-Lyase (Epoxide-Forming), EC 2.5.1.18
   (1R,2S)-Naphthalene epoxide + GSH ⇌ (1R)-Hydroxy-(2R)-glutathionyl-1,2-dihydronaphthalene  (cytosol)
   Genes: abs:AZOBR_p1130155

19. 1-Nitro-7-Glutathionyl-8-Hydroxy-7,8-Dihydronaphthalene Glutathione-Lyase (Epoxide-Forming), EC 2.5.1.18
   GSH + 1-Nitronaphthalene-7,8-oxide ⇌ 1-Nitro-7-glutathionyl-8-hydroxy-7,8-dihydronaphthalene  (cytosol)
   Genes: abs:AZOBR_p1130155

20. Trichloroethanol:NAD+ oxidoreductase, EC 1.1.1.1
   Chloral hydrate + NADH + H+ ⇌ Trichloroethanol + H2O + NAD  (cytosol)
   Genes: gvg:HMPREF0421_20841